# Cardiolipin Biosynthesis CL(i-13:0/14:0/24:0/25:0) (PW316234)

Organism: Mus musculus
Category: Metabolic
Propagated by homology from PW233182

## Description
Cardiolipin (CL) is an important component of the inner mitochondrial membrane where it constitutes about 20% of the total lipid composition. It is essential for the optimal function of numerous enzymes that are involved in mitochondrial energy metabolism (Wikipedia). Cardiolipin biosynthesis occurs mainly in the mitochondria, but there also exists an alternative synthesis route for CDP-diacylglycerol that takes place in the endoplasmic reticulum. This second route may supplement this pathway. All membrane-localized enzymes are coloured dark green in the image. First, dihydroxyacetone phosphate (or glycerone phosphate) from glycolysis is used by the cytosolic enzyme glycerol-3-phosphate dehydrogenase [NAD(+)] to synthesize sn-glycerol 3-phosphate. Second, the mitochondrial outer membrane enzyme glycerol-3-phosphate acyltransferase esterifies an acyl-group to the sn-1 position of sn-glycerol 3-phosphate to form 1-acyl-sn-glycerol 3-phosphate (lysophosphatidic acid or LPA). Third, the enzyme 1-acyl-sn-glycerol-3-phosphate acyltransferase converts LPA into phosphatidic acid (PA or 1,2-diacyl-sn-glycerol 3-phosphate) by esterifying an acyl-group to the sn-2 position of the glycerol backbone. PA is then transferred to the inner mitochondrial membrane to continue cardiolipin synthesis. Fourth, magnesium-dependent phosphatidate cytidylyltransferase catalyzes the conversion of PA into CDP-diacylglycerol. Fifth, CDP-diacylglycerol--glycerol-3-phosphate 3-phosphatidyltransferase synthesizes phosphatidylglycerophosphate (PGP). Sixth, phosphatidylglycerophosphatase and protein-tyrosine phosphatase dephosphorylates PGP to form phosphatidylglycerol (PG). Last, cardiolipin synthase catalyzes the synthesis of cardiolipin by transferring a phosphatidyl group from a second CDP-diacylglycerol to PG. It requires a divalent metal cation cofactor.

## Reactions among these elements
1. Dihydroxyacetone phosphate + NADH => Glycerol 3-phosphate + NAD; catalysed by Glycerol-3-phosphate dehydrogenase [NAD(+)], cytoplasmic (Gpd1)
2. Isotridecanoyl-CoA + Glycerol 3-phosphate => Coenzyme A + LysoPA(i-13:0/0:0); catalysed by Glycerol-3-phosphate acyltransferase

## Proteins
Glycerol-3-phosphate dehydrogenase [NAD(+)], cytoplasmic (Gpd1, P13707); Glycerol-3-phosphate dehydrogenase [NAD(+)], cytoplasmic (Gpd1, Q5DTS5); 1-Acyl-sn-glycerol-3-phosphate acyltransferase epsilon (Agpat5, Q9D1E8); 1-acyl-sn-glycerol-3-phosphate acyltransferase epsilon (Agpat5, Q8CGN6); Phosphatidate cytidylyltransferase 2 (Cds2, Q99L43); Phosphatidate cytidylyltransferase 2 (Cds2, Q6NSU1); CDP-diacylglycerol--glycerol-3-phosphate 3-phosphatidyltransferase, mitochondrial (Pgs1, Q8BHF7); CDP-diacylglycerol--glycerol-3-phosphate 3-phosphatidyltransferase, mitochondrial (Pgs1, Q8R4R7); Phosphatidylglycerophosphatase and protein-tyrosine phosphatase 1 (Ptpmt1, Q66GT5); Phosphatidylglycerophosphatase and protein-tyrosine phosphatase 1 (Ptpmt1, Q9D622); Glycerol-3-phosphate acyltransferase; Cardiolipin synthase

## Genes in the diagram
Gpam, Crls1

## Metabolites
Coenzyme A; Cytidine monophosphate; Cytidine triphosphate; Dihydroxyacetone phosphate; Glycerol 3-phosphate; Hydrogen Ion; Isotridecanoyl-CoA; LysoPA(i-13:0/0:0); NAD; NADH; PG(16:0/16:0); Phosphate; Pyrophosphate; Tetradecanoyl-CoA ; Water